Ruminococcus torques ATCC 27756 (Venkateshwaran-32/microbiome_butyrate_production_research-): Vitamin B2 metabolism
Organism: [Ruminococcus] torques ATCC 27756
10 reactions and 11 genes.

- D-ribulose 5-phosphate(2-) → 3,4-dihydroxy-2-butanone 4-phosphate + Formate + H+ in the cytoplasm. 3,4-Dihydroxy-2-butanone-4-phosphate synthase (EC 4.1.99.12), encoded by 411460.6.peg.75.
- 4-(1-D-Ribitylamino)-5-aminouracil + 3,4-dihydroxy-2-butanone 4-phosphate → 6,7-Dimethyl-8-(1-D-ribityl)lumazine + 2 H2O + phosphate in the cytoplasm. riboflavin synthase (EC 2.5.1.9), encoded by 411460.6.peg.76.
- 2 6,7-Dimethyl-8-(1-D-ribityl)lumazine → 4-(1-D-Ribitylamino)-5-aminouracil + Riboflavin in the cytoplasm. riboflavin synthase (EC 2.5.1.9), encoded by 411460.6.peg.74.
- ATP + Riboflavin → ADP + FMN + H+ in the cytoplasm. Riboflavin Kinase (EC 2.7.1.26), encoded by 411460.6.peg.225. KEGG R00549.
- ATP + FMN + H+ → FAD + Diphosphate in the cytoplasm. FMN Adenylyltransferase (EC 2.7.7.2), encoded by 411460.6.peg.225. KEGG R00161.
- GTP + 3 H2O → 2,5-Diamino-6-hydroxy-4-(5-phosphoribosylamino)-pyrimidine + Formate + 2 H+ + Diphosphate in the cytoplasm. GTP cyclohydrolase II (EC 3.5.4.25), encoded by 411460.6.peg.75.
- 2,5-Diamino-6-hydroxy-4-(5-phosphoribosylamino)-pyrimidine + H2O + H+ → 5-Amino-6-(5-phosphoribosylamino)uracil + Ammonium in the cytoplasm. diaminohydroxyphosphoribosylaminopyrimidine deaminase (EC 3.5.4.26), encoded by 411460.6.peg.73.
- 5-Amino-6-(5-phosphoribosylamino)uracil + H+ + NADPH → 5-Amino-6-(5-phosphoribitylamino)uracil + NADP+ in the cytoplasm. 5-amino-6-(5-phosphoribosylamino)uracil reductase (EC 1.1.1.193), encoded by 411460.6.peg.73.
- 5-Amino-6-(5-phosphoribitylamino)uracil + H2O → 4-(1-D-Ribitylamino)-5-aminouracil + phosphate in the cytoplasm. pyrimidine phosphatase (EC 3.1.3.-), no gene assigned.
- ATP + GTP → AMP + Guanosine 3-diphosphate 5-triphosphate + H+ in the cytoplasm. GTP diphosphokinase (EC 2.7.6.5), encoded by (411460.6.peg.1105 and 411460.6.peg.1106 and 411460.6.peg.1108) or 411460.6.peg.1606 or 411460.6.peg.1632 or 411460.6.peg.483.

Genes: 411460.6.peg.73, 411460.6.peg.75, 411460.6.peg.225, 411460.6.peg.1105, 411460.6.peg.1106, 411460.6.peg.1108, 411460.6.peg.1606, 411460.6.peg.1632, 411460.6.peg.483, 411460.6.peg.76, 411460.6.peg.74